Transport, extracellular in an organism or community that the file does not name (part 5 of 8)
Subsystem of universal_model (complicatedZ/CGP), a genome-scale metabolic model of an organism or community that the file does not name. It holds 1206 reactions and 307 genes.

- Tolfenamic Acid M5A [extracellular space] → Tolfenamic Acid M5A [cytosol]. transport of D-Glucuronate Tolfenamic Acid M5A, encoded by 1091045.3.923_58.peg.
- Tolfenamic Acid M5B [extracellular space] → Tolfenamic Acid M5B [cytosol]. transport of D-Glucuronate Tolfenamic Acid M5B, encoded by 1091045.3.923_58.peg.
- N-(2-Carboxy-3-Chlorophenyl)-Anthranilic Acid [extracellular space] → N-(2-Carboxy-3-Chlorophenyl)-Anthranilic Acid [cytosol]. transport of D-Glucuronate N-(2-Carboxy-3-Chlorophenyl)-Anthranilic Acid, encoded by 1091045.3.923_58.peg.
- N-(2-Methyl-3-Chloro-4-Metoxyphenyl)-Anthranilic Acid [extracellular space] → N-(2-Methyl-3-Chloro-4-Metoxyphenyl)-Anthranilic Acid [cytosol]. transport of D-Glucuronate N-(2-Methyl-3-Chloro-4-Metoxyphenyl)-Anthranilic Acid, encoded by 1091045.3.923_58.peg.
- Tolfenamic Acid [cytosol] → Tolfenamic Acid [extracellular space]. beta-glucuronidase reaction product export Tolfenamic Acid, no gene assigned.
- Telmisartan Glucuronide [extracellular space] → Telmisartan Glucuronide [cytosol]. transport of D-Glucuronate Telmisartan Glucuronide, encoded by 1091045.3.923_58.peg.
- Telmisartan [cytosol] → Telmisartan [extracellular space]. beta-glucuronidase reaction product export Telmisartan, no gene assigned.
- thiomethyl-conjugate-acetaminophen [cytosol] → thiomethyl-conjugate-acetaminophen [extracellular space]. beta-glucuronidase reaction product export thiomethyl-conjugate-acetaminophen, no gene assigned.
- Tolcapone N-Acetyl Amino Glucuronide [extracellular space] → Tolcapone N-Acetyl Amino Glucuronide [cytosol]. transport of D-Glucuronate Tolcapone N-Acetyl Amino Glucuronide, encoded by 1091045.3.923_58.peg.
- Tolcapone N-Acetyl Amino Metabolite [cytosol] → Tolcapone N-Acetyl Amino Metabolite [extracellular space]. beta-glucuronidase reaction product export Tolcapone N-Acetyl Amino Metabolite, no gene assigned.
- Tolcapone Amine Glucuronide [extracellular space] → Tolcapone Amine Glucuronide [cytosol]. transport of D-Glucuronate Tolcapone Amine Glucuronide, encoded by 1091045.3.923_58.peg.
- Tolcapone Amine Derivative [cytosol] → Tolcapone Amine Derivative [extracellular space]. beta-glucuronidase reaction product export Tolcapone Amine Derivative, no gene assigned.
- Tolcapone 3-Beta-D-Glucuronide [extracellular space] → Tolcapone 3-Beta-D-Glucuronide [cytosol]. transport of D-Glucuronate Tolcapone 3-Beta-D-Glucuronide, encoded by 1091045.3.923_58.peg.
- Tolcapone [cytosol] → Tolcapone [extracellular space]. beta-glucuronidase reaction product export Tolcapone?è, no gene assigned.
- Tempol Hydroxylamine [cytosol] → Tempol Hydroxylamine [extracellular space]. beta-glucuronidase reaction product export Tempol Hydroxylamine, no gene assigned.
- Tempol 1-O-Glucuronide And 4-O-Glucoside [extracellular space] → Tempol 1-O-Glucuronide And 4-O-Glucoside [cytosol]. transport of D-Glucuronate Tempol 1-O-Glucuronide And 4-O-Glucoside, encoded by 1091045.3.923_58.peg.
- Tempol 4-O-Glucuronide [extracellular space] → Tempol 4-O-Glucuronide [cytosol]. transport of D-Glucuronate Tempol 4-O-Glucuronide, encoded by 1091045.3.923_58.peg.
- Tempol 4-O-Glucoside [cytosol] → Tempol 4-O-Glucoside [extracellular space]. beta-glucuronidase reaction product export Tempol 4-O-Glucoside, no gene assigned.
- thiomethyl-sulphoxide-acetaminophen-glucuronide [extracellular space] → thiomethyl-sulphoxide-acetaminophen-glucuronide [cytosol]. transport of D-Glucuronate thiomethyl-sulphoxide-acetaminophen-glucuronide, encoded by 1091045.3.923_58.peg.
- 16-Glucuronide-estriol [extracellular space] → 16-Glucuronide-estriol [cytosol]. Transport of estriol-16-glucuronide, encoded by 1091045.3.923_58.peg.
- proton [extracellular space] + L-serine [extracellular space] → proton [cytosol] + L-serine [cytosol]. Major Facilitator (Mfs) Tcdb:2.A.18.8.1, no gene assigned.
- proton [extracellular space] + Digitoxin [extracellular space] ⇌ proton [cytosol] + Digitoxin [cytosol]. Digitoxin transport in via proton symport reversible, no gene assigned.
- proton [extracellular space] + 20,22-Dihydrodigitoxin [extracellular space] ⇌ proton [cytosol] + 20,22-Dihydrodigitoxin [cytosol]. 20,22-Dihydrodigitoxin transport in via proton symport reversible, no gene assigned.
- proton [extracellular space] + Dihydrodigoxin [extracellular space] ⇌ proton [cytosol] + Dihydrodigoxin [cytosol]. Dihydrodigoxin transport in via proton symport reversible, no gene assigned.
- lanosterol [extracellular space] ⇌ lanosterol [cytosol]. Lanosterol transport, no gene assigned.
- proton [extracellular space] + m-Tyramine [extracellular space] ⇌ proton [cytosol] + m-Tyramine [cytosol]. m-tyramine transport in via proton symport reversible, no gene assigned.
- 1,5-Diaminopentane [cytosol] → 1,5-Diaminopentane [extracellular space]. 1,5-Diaminopentane (cadaverine) export, no gene assigned.
- proton [extracellular space] + R788 (Fostamatinib) [extracellular space] → proton [cytosol] + R788 (Fostamatinib) [cytosol]. R788 (Fostamatinib) transport in via proton symport, no gene assigned.
- proton [extracellular space] + Trimethylamine N-oxide [extracellular space] ⇌ proton [cytosol] + Trimethylamine N-oxide [cytosol]. Trimethylamine N-oxide transport via proton symport, reversible, no gene assigned.
- proton [extracellular space] + Tyramine [extracellular space] ⇌ proton [cytosol] + Tyramine [cytosol]. Tyramine transport in via proton symport reversible, no gene assigned.
- Hydrogen sulfide [extracellular space] ⇌ Hydrogen sulfide [cytosol]. h2s transport (diffusion), no gene assigned.
- ATP [cytosol] + Water [cytosol] + L-tryptophan [extracellular space] → ADP [cytosol] + proton [cytosol] + hydrogenphosphate [cytosol] + L-tryptophan [cytosol]. L-tryptophan transport in via ABC transporter, encoded by 411463.4.2337_14.peg or 411463.4.2338_15.peg or 411463.4.2339_16.peg.
- proton [extracellular space] + 1-hydroxy S-ibuprofen-glucuronide [extracellular space] → proton [cytosol] + 1-hydroxy S-ibuprofen-glucuronide [cytosol]. Glucuronate transport in via proton symport (in),1-hydroxy S-ibuprofen-glucuronide, no gene assigned.
- proton [extracellular space] + 1-OH-midazolam-glucuronide [extracellular space] → proton [cytosol] + 1-OH-midazolam-glucuronide [cytosol]. Glucuronate transport in via proton symport 1-OH-midazolam-glucuronide, no gene assigned.
- proton [extracellular space] + 2-hydroxy-atorvastatin-acyl-glucuronide [extracellular space] → proton [cytosol] + 2-hydroxy-atorvastatin-acyl-glucuronide [cytosol]. Glucuronate transport in via proton symport 2-hydroxy-atorvastatin-acyl-glucuronide, no gene assigned.
- proton [extracellular space] + 2-hydroxy-atorvastatin-lactone-glucuronide [extracellular space] → proton [cytosol] + 2-hydroxy-atorvastatin-lactone-glucuronide [cytosol]. Glucuronate transport in via proton symport 2-hydroxy-atorvastatin-lactone-glucuronide, no gene assigned.
- proton [extracellular space] + 2-hydroxy S-ibuprofen-glucuronide [extracellular space] → proton [cytosol] + 2-hydroxy S-ibuprofen-glucuronide [cytosol]. Glucuronate transport in via proton symport (in),2-hydroxy S-ibuprofen-glucuronide, no gene assigned.
- proton [extracellular space] + 2-Hydroxy Carbamazepine Glucuronide [extracellular space] → proton [cytosol] + 2-Hydroxy Carbamazepine Glucuronide [cytosol]. Glucuronate transport in via proton symport 2-Hydroxy Carbamazepine Glucuronide, no gene assigned.
- proton [extracellular space] + 2-Hydroxymetronidazole Glucuronide [extracellular space] → proton [cytosol] + 2-Hydroxymetronidazole Glucuronide [cytosol]. Glucuronate transport in via proton symport 2-Hydroxymetronidazole Glucuronide, no gene assigned.
- proton [extracellular space] + 3-hydroxy S-ibuprofen-glucuronide [extracellular space] → proton [cytosol] + 3-hydroxy S-ibuprofen-glucuronide [cytosol]. Glucuronate transport in via proton symport (in),3-hydroxy S-ibuprofen-glucuronide, no gene assigned.
- proton [extracellular space] + 3-Hydroxy Carbamazepine Glucuronide [extracellular space] → proton [cytosol] + 3-Hydroxy Carbamazepine Glucuronide [cytosol]. Glucuronate transport in via proton symport 3-Hydroxy Carbamazepine Glucuronide, no gene assigned.
- proton [extracellular space] + 3-Hydroxydesloratadine Glucuronide [extracellular space] → proton [cytosol] + 3-Hydroxydesloratadine Glucuronide [cytosol]. Glucuronate transport in via proton symport 3-Hydroxydesloratadine Glucuronide, no gene assigned.
- proton [extracellular space] + 3-Hydroxy N-Desethylamiodarone Glucuronide (3-Hydroxy_MDEA_Glc) (M15) [extracellular space] → proton [cytosol] + 3-Hydroxy N-Desethylamiodarone Glucuronide (3-Hydroxy_MDEA_Glc) (M15) [cytosol]. Glucuronate transport in via proton symport 3-Hydroxy N-Desethylamiodarone Glucuronide (3-Hydroxy_MDEA_Glc) (M15), no gene assigned.
- proton [extracellular space] + 3-Hydroxymorphinan O-Glucuronide [extracellular space] → proton [cytosol] + 3-Hydroxymorphinan O-Glucuronide [cytosol]. Glucuronate transport in via proton symport 3-Hydroxymorphinan O-Glucuronide, no gene assigned.
- proton [extracellular space] + 4-Dehydroxytempol 1-O-Glucuronide [extracellular space] → proton [cytosol] + 4-Dehydroxytempol 1-O-Glucuronide [cytosol]. Glucuronate transport in via proton symport 4-Dehydroxytempol 1-O-Glucuronide, no gene assigned.
- proton [extracellular space] + 4-OH-midazolam-glucuronide [extracellular space] → proton [cytosol] + 4-OH-midazolam-glucuronide [cytosol]. Glucuronate transport in via proton symport 4-OH-midazolam-glucuronide, no gene assigned.
- proton [extracellular space] + 4-Hydroxydiclofenac Glucuronide [extracellular space] → proton [cytosol] + 4-Hydroxydiclofenac Glucuronide [cytosol]. Glucuronate transport in via proton symport 4-Hydroxydiclofenac Glucuronide, no gene assigned.
- proton [extracellular space] + 4-Hydroxybenzyl Ketoprofen Glucuronide [extracellular space] → proton [cytosol] + 4-Hydroxybenzyl Ketoprofen Glucuronide [cytosol]. Glucuronate transport in via proton symport 4-Hydroxybenzyl Ketoprofen Glucuronide, no gene assigned.
- proton [extracellular space] + 4-Hydroxy Levamisole Glucuronide [extracellular space] → proton [cytosol] + 4-Hydroxy Levamisole Glucuronide [cytosol]. Glucuronate transport in via proton symport 4-Hydroxy Levamisole Glucuronide, no gene assigned.
- proton [extracellular space] + 4-Hydroxymethamphetamine Glucuronide [extracellular space] → proton [cytosol] + 4-Hydroxymethamphetamine Glucuronide [cytosol]. Glucuronate transport in via proton symport 4-Hydroxymethamphetamine Glucuronide, no gene assigned.
- proton [extracellular space] + 4-Hydroxypropranolol Glucuronide [extracellular space] → proton [cytosol] + 4-Hydroxypropranolol Glucuronide [cytosol]. Glucuronate transport in via proton symport 4-Hydroxypropranolol Glucuronide, no gene assigned.
- proton [extracellular space] + 4-Hydroxy Triazolam Glucuronide [extracellular space] → proton [cytosol] + 4-Hydroxy Triazolam Glucuronide [cytosol]. Glucuronate transport in via proton symport 4-Hydroxy Triazolam Glucuronide, no gene assigned.
- proton [extracellular space] + 4-Hydroxyvoriconazole Glucuronide [extracellular space] → proton [cytosol] + 4-Hydroxyvoriconazole Glucuronide [cytosol]. Glucuronate transport in via proton symport 4-Hydroxyvoriconazole Glucuronide, no gene assigned.
- proton [extracellular space] + 5-hydroxy-fluvastatin-glucuronide [extracellular space] → proton [cytosol] + 5-hydroxy-fluvastatin-glucuronide [cytosol]. Glucuronate transport in via proton symport 5-hydroxy-fluvastatin-glucuronide, no gene assigned.
- proton [extracellular space] + 5-Hydroxy-Sulfapyridine-O-Glucuronide [extracellular space] → proton [cytosol] + 5-Hydroxy-Sulfapyridine-O-Glucuronide [cytosol]. Glucuronate transport in via proton symport 5-Hydroxy-Sulfapyridine-O-Glucuronide, no gene assigned.
- proton [extracellular space] + 6-beta-OH-gliclazide-glucuronide [extracellular space] → proton [cytosol] + 6-beta-OH-gliclazide-glucuronide [cytosol]. Glucuronate transport in via proton symport 6-beta-OH-gliclazide-glucuronide, no gene assigned.
- proton [extracellular space] + 6-hydroxy-fluvastatin-glucuronide [extracellular space] → proton [cytosol] + 6-hydroxy-fluvastatin-glucuronide [cytosol]. Glucuronate transport in via proton symport 6-hydroxy-fluvastatin-glucuronide, no gene assigned.
- proton [extracellular space] + 7-beta-OH-gliclazide-glucuronide [extracellular space] → proton [cytosol] + 7-beta-OH-gliclazide-glucuronide [cytosol]. Glucuronate transport in via proton symport (in),7-beta-OH-gliclazide-glucuronide, no gene assigned.
- proton [extracellular space] + 7-hydroxy-Efavirenz Glucuronide [extracellular space] → proton [cytosol] + 7-hydroxy-Efavirenz Glucuronide [cytosol]. Glucuronate transport in via proton symport 7-hydroxy-Efavirenz Glucuronide, no gene assigned.
- proton [extracellular space] + 8,14-Dihydroxyefavirenz Glucuronide [extracellular space] → proton [cytosol] + 8,14-Dihydroxyefavirenz Glucuronide [cytosol]. Glucuronate transport in via proton symport 8 14-Dihydroxyefavirenz Glucuronide, no gene assigned.
- proton [extracellular space] + 8-hydroxy-Efavirenz Glucuronide [extracellular space] → proton [cytosol] + 8-hydroxy-Efavirenz Glucuronide [cytosol]. Glucuronate transport in via proton symport 8-hydroxy-Efavirenz Glucuronide, no gene assigned.
- proton [extracellular space] + N-acetyl-D-galactosamine [extracellular space] ⇌ proton [cytosol] + N-acetyl-D-galactosamine [cytosol]. N-acetylgalactosamine reversible transport via proton symport, no gene assigned.
- proton [extracellular space] + Acetaminophen glucuronide [extracellular space] → proton [cytosol] + Acetaminophen glucuronide [cytosol]. Glucuronate transport in via proton symport Acetaminophen glucuronide, no gene assigned.
- proton [extracellular space] + Acetaminophen Glucuronide [extracellular space] → proton [cytosol] + Acetaminophen Glucuronide [cytosol]. Glucuronate transport in via proton symport Acetaminophen Glucuronide, no gene assigned.
- proton [extracellular space] + Acetyl 4-Aminobenzoylglycine Glucuronide [extracellular space] → proton [cytosol] + Acetyl 4-Aminobenzoylglycine Glucuronide [cytosol]. Glucuronate transport in via proton symport Acetyl 4-Aminobenzoylglycine Glucuronide, no gene assigned.
- proton [extracellular space] + 4-Hydroxyalprazolam Glucuronide [extracellular space] → proton [cytosol] + 4-Hydroxyalprazolam Glucuronide [cytosol]. Glucuronate transport in via proton symport 4-Hydroxyalprazolam Glucuronide, no gene assigned.
- proton [extracellular space] + Alpha-Hydroxyalprazolam Glucuronide [extracellular space] → proton [cytosol] + Alpha-Hydroxyalprazolam Glucuronide [cytosol]. Glucuronate transport in via proton symport Alpha-Hydroxyalprazolam Glucuronide, no gene assigned.
- proton [extracellular space] + Desmethylalfentanil Glucuronide (AM14 Glucuronide) [extracellular space] → proton [cytosol] + Desmethylalfentanil Glucuronide (AM14 Glucuronide) [cytosol]. Glucuronate transport in via proton symport Desmethylalfentanil Glucuronide (AM14 Glucuronide), no gene assigned.
- proton [extracellular space] + AM1c-glucuronide (cyclosporine) [extracellular space] → proton [cytosol] + AM1c-glucuronide (cyclosporine) [cytosol]. Glucuronate transport in via proton symport AM1c-glucuronide (cyclosporine), no gene assigned.
- proton [extracellular space] + N-(4-Hydroxyphenyl)Propanamide Glucuronide (AM5 Glucuronide) [extracellular space] → proton [cytosol] + N-(4-Hydroxyphenyl)Propanamide Glucuronide (AM5 Glucuronide) [cytosol]. Glucuronate transport in via proton symport N-(4-Hydroxyphenyl)Propanamide Glucuronide (AM5 Glucuronide), no gene assigned.
- proton [extracellular space] + Desmethylnoralfentanil Glucuronide (AM6 Glucuronide) [extracellular space] → proton [cytosol] + Desmethylnoralfentanil Glucuronide (AM6 Glucuronide) [cytosol]. Glucuronate transport in via proton symport Desmethylnoralfentanil Glucuronide (AM6 Glucuronide), no gene assigned.
- proton [extracellular space] + Carboxylamiodarone Glucuronide (M19) [extracellular space] → proton [cytosol] + Carboxylamiodarone Glucuronide (M19) [cytosol]. Glucuronate transport in via proton symport Carboxylamiodarone Glucuronide (M19), no gene assigned.
- proton [extracellular space] + Amiodarone Glucuronide (M16) [extracellular space] → proton [cytosol] + Amiodarone Glucuronide (M16) [cytosol]. Glucuronate transport in via proton symport Amiodarone Glucuronide (M16), no gene assigned.
- proton [extracellular space] + Amantadine M6 Glucuronide [extracellular space] → proton [cytosol] + Amantadine M6 Glucuronide [cytosol]. Glucuronate transport in via proton symport Amantadine M6 Glucuronide, no gene assigned.
- proton [extracellular space] + 4-Aminobenzoylglycine Glucuronide [extracellular space] → proton [cytosol] + 4-Aminobenzoylglycine Glucuronide [cytosol]. Glucuronate transport in via proton symport 4-Aminobenzoylglycine Glucuronide, no gene assigned.
- proton [extracellular space] + atorvastatin-acyl-glucuronide / G2 [extracellular space] → proton [cytosol] + atorvastatin-acyl-glucuronide / G2 [cytosol]. Glucuronate transport in via proton symport atorvastatin-acyl-glucuronide / G2, no gene assigned.
- proton [extracellular space] + atorvastatin-ether-glucuronide -G1 [extracellular space] → proton [cytosol] + atorvastatin-ether-glucuronide -G1 [cytosol]. Glucuronate transport in via proton symport atorvastatin-ether-glucuronide -G1, no gene assigned.
- proton [extracellular space] + atorvastatin-lactone-ether-glucuronide / G3 [extracellular space] → proton [cytosol] + atorvastatin-lactone-ether-glucuronide / G3 [cytosol]. Glucuronate transport in via proton symport atorvastatin-lactone-ether-glucuronide / G3, no gene assigned.
- proton [extracellular space] + Bis-(P-Hydroxy-Phenyl)-Pyridyl-2-Methane Glucuronide [extracellular space] → proton [cytosol] + Bis-(P-Hydroxy-Phenyl)-Pyridyl-2-Methane Glucuronide [cytosol]. Glucuronate transport in via proton symport Bis-(P-Hydroxy-Phenyl)-Pyridyl-2-Methane Glucuronide, no gene assigned.
- proton [extracellular space] + BILR M10 [extracellular space] → proton [cytosol] + BILR M10 [cytosol]. Glucuronate transport in via proton symport BILR M10, no gene assigned.
- proton [extracellular space] + BILR M12 [extracellular space] → proton [cytosol] + BILR M12 [cytosol]. Glucuronate transport in via proton symport BILR M12, no gene assigned.
- proton [extracellular space] + BILR M15 [extracellular space] → proton [cytosol] + BILR M15 [cytosol]. Glucuronate transport in via proton symport BILR M15, no gene assigned.
- proton [extracellular space] + BILR M16 [extracellular space] → proton [cytosol] + BILR M16 [cytosol]. Glucuronate transport in via proton symport BILR M16, no gene assigned.
- proton [extracellular space] + Bosentan Glucuronide [extracellular space] → proton [cytosol] + Bosentan Glucuronide [cytosol]. Glucuronate transport in via proton symport Bosentan Glucuronide, no gene assigned.
- proton [extracellular space] + Benzoic Acid Glucuronide [extracellular space] → proton [cytosol] + Benzoic Acid Glucuronide [cytosol]. Glucuronate transport in via proton symport Benzoic Acid Glucuronide, no gene assigned.
- proton [extracellular space] + S-carboxy ibuprofen glucuronide [extracellular space] → proton [cytosol] + S-carboxy ibuprofen glucuronide [cytosol]. Glucuronate transport in via proton symport (in),S-carboxy ibuprofen glucuronide, no gene assigned.
- proton [extracellular space] + Carbamazepine Glucuronide [extracellular space] → proton [cytosol] + Carbamazepine Glucuronide [cytosol]. Glucuronate transport in via proton symport Carbamazepine Glucuronide, no gene assigned.
- proton [extracellular space] + CD6168 Glucuronide [extracellular space] → proton [cytosol] + CD6168 Glucuronide [cytosol]. Glucuronate transport in via proton symport CD6168 Glucuronide, no gene assigned.
- proton [extracellular space] + Chloramphenicol 3-Glucuronide [extracellular space] → proton [cytosol] + Chloramphenicol 3-Glucuronide [cytosol]. Glucuronate transport in via proton symport Chloramphenicol 3-Glucuronide, no gene assigned.
- proton [extracellular space] + Carboxycelecoxib Glucuronide [extracellular space] → proton [cytosol] + Carboxycelecoxib Glucuronide [cytosol]. Glucuronate transport in via proton symport Carboxycelecoxib Glucuronide, no gene assigned.
- proton [extracellular space] + Celecoxib Glucuronide [extracellular space] → proton [cytosol] + Celecoxib Glucuronide [cytosol]. Glucuronate transport in via proton symport Celecoxib Glucuronide, no gene assigned.
- proton [extracellular space] + Clopidogrel Acyl-Beta-D-Glucuronide [extracellular space] → proton [cytosol] + Clopidogrel Acyl-Beta-D-Glucuronide [cytosol]. Glucuronate transport in via proton symport Clopidogrel Acyl-Beta-D-Glucuronide, no gene assigned.
- proton [extracellular space] + cerivastatin-M1-glucuronide [extracellular space] → proton [cytosol] + cerivastatin-M1-glucuronide [cytosol]. Glucuronate transport in via proton symport cerivastatin-M1-glucuronide, no gene assigned.
- proton [extracellular space] + cerivastatin-M23-glucuronide [extracellular space] → proton [cytosol] + cerivastatin-M23-glucuronide [cytosol]. Glucuronate transport in via proton symport cerivastatin-M23-glucuronide, no gene assigned.
- proton [extracellular space] + Deaminated Amiodarone Glucuronide (M14) [extracellular space] → proton [cytosol] + Deaminated Amiodarone Glucuronide (M14) [cytosol]. Glucuronate transport in via proton symport Deaminated Amiodarone Glucuronide (M14), no gene assigned.
- proton [extracellular space] + Diclofenac Acyl Glucuronide [extracellular space] → proton [cytosol] + Diclofenac Acyl Glucuronide [cytosol]. Glucuronate transport in via proton symport Diclofenac Acyl Glucuronide, no gene assigned.
- proton [extracellular space] + Di-N-Desethylamiodarone Glucuronide Conjugate (DDEA_Glc) [extracellular space] → proton [cytosol] + Di-N-Desethylamiodarone Glucuronide Conjugate (DDEA_Glc) [cytosol]. Glucuronate transport in via proton symport Di-N-Desethylamiodarone Glucuronide Conjugate (DDEA_Glc), no gene assigned.
- proton [extracellular space] + Desmethylastemozole Glucuronide [extracellular space] → proton [cytosol] + Desmethylastemozole Glucuronide [cytosol]. Glucuronate transport in via proton symport Desmethylastemozole Glucuronide, no gene assigned.
- proton [extracellular space] + Digoxin 16-Glucuronide [extracellular space] → proton [cytosol] + Digoxin 16-Glucuronide [cytosol]. Glucuronate transport in via proton symport Digoxin 16-Glucuronide, no gene assigned.
- proton [extracellular space] + Deleobuvir Glucuronide [extracellular space] → proton [cytosol] + Deleobuvir Glucuronide [cytosol]. Glucuronate transport in via proton symport Deleobuvir Glucuronide, no gene assigned.
- proton [extracellular space] + Donepezil Metabolite M11 [extracellular space] → proton [cytosol] + Donepezil Metabolite M11 [cytosol]. Glucuronate transport in via proton symport Donepezil Metabolite M11, no gene assigned.
- proton [extracellular space] + Donepezil Metabolite M12 [extracellular space] → proton [cytosol] + Donepezil Metabolite M12 [cytosol]. Glucuronate transport in via proton symport Donepezil Metabolite M12, no gene assigned.
- proton [extracellular space] + Donepezil Metabolite M13 [extracellular space] → proton [cytosol] + Donepezil Metabolite M13 [cytosol]. Glucuronate transport in via proton symport Donepezil Metabolite M13, no gene assigned.
- proton [extracellular space] + Donepezil Metabolite M14 [extracellular space] → proton [cytosol] + Donepezil Metabolite M14 [cytosol]. Glucuronate transport in via proton symport Donepezil Metabolite M14, no gene assigned.
- proton [extracellular space] + Etravarine Dihydroxylated Glucuronide [extracellular space] → proton [cytosol] + Etravarine Dihydroxylated Glucuronide [cytosol]. Glucuronate transport in via proton symport Etravarine Dihydroxylated Glucuronide, no gene assigned.
- proton [extracellular space] + Dihydroxyvoriconazole Glucuronide [extracellular space] → proton [cytosol] + Dihydroxyvoriconazole Glucuronide [cytosol]. Glucuronate transport in via proton symport Dihydroxyvoriconazole Glucuronide, no gene assigned.
- proton [extracellular space] + Dextrorphan O-Glucuronide [extracellular space] → proton [cytosol] + Dextrorphan O-Glucuronide [cytosol]. Glucuronate transport in via proton symport Dextrorphan O-Glucuronide, no gene assigned.
- proton [extracellular space] + Efavirenz Glucuronide [extracellular space] → proton [cytosol] + Efavirenz Glucuronide [cytosol]. Glucuronate transport in via proton symport Efavirenz Glucuronide, no gene assigned.
- proton [extracellular space] + Eltrombopag Glucuronide (M2) [extracellular space] → proton [cytosol] + Eltrombopag Glucuronide (M2) [cytosol]. Glucuronate transport in via proton symport Eltrombopag Glucuronide (M2), no gene assigned.
- proton [extracellular space] + Eltrombopag M3 (Glucuronide Conjugate) [extracellular space] → proton [cytosol] + Eltrombopag M3 (Glucuronide Conjugate) [cytosol]. Glucuronate transport in via proton symport Eltrombopag M3 (Glucuronide Conjugate), no gene assigned.
- proton [extracellular space] + Eltrombopag M4 (Glucuronide Conjugate) [extracellular space] → proton [cytosol] + Eltrombopag M4 (Glucuronide Conjugate) [cytosol]. Glucuronate transport in via proton symport Eltrombopag M4 (Glucuronide Conjugate), no gene assigned.
- proton [extracellular space] + Ezetimibe Glucuronide [extracellular space] → proton [cytosol] + Ezetimibe Glucuronide [cytosol]. Glucuronate transport in via proton symport Ezetimibe Glucuronide, no gene assigned.
- proton [extracellular space] + fluvstatin-glucuronide [extracellular space] → proton [cytosol] + fluvstatin-glucuronide [cytosol]. Glucuronate transport in via proton symport fluvstatin-glucuronide, no gene assigned.
- proton [extracellular space] + des-isopropyl-dihydro-fluvastatin-tetranor-glucuronide [extracellular space] → proton [cytosol] + des-isopropyl-dihydro-fluvastatin-tetranor-glucuronide [cytosol]. Glucuronate transport in via proton symport des-isopropyl-dihydro-fluvastatin-tetranor-glucuronide, no gene assigned.
- proton [extracellular space] + glucuronide-conjugate of 3-methoxy-acetaminophen [extracellular space] → proton [cytosol] + glucuronide-conjugate of 3-methoxy-acetaminophen [cytosol]. Glucuronate transport in via proton symport glucuronide-conjugate of 3-methoxy-acetaminophen, no gene assigned.
- proton [extracellular space] + Galantamine Glucuronide [extracellular space] → proton [cytosol] + Galantamine Glucuronide [cytosol]. Glucuronate transport in via proton symport Galantamine Glucuronide, no gene assigned.
- proton [extracellular space] + Gemfibrozil 1-O-Beta-Glucuronide [extracellular space] → proton [cytosol] + Gemfibrozil 1-O-Beta-Glucuronide [cytosol]. Glucuronate transport in via proton symport Gemfibrozil 1-O-Beta-Glucuronide, no gene assigned.
- proton [extracellular space] + M3 Glucuronide [extracellular space] → proton [cytosol] + M3 Glucuronide [cytosol]. Glucuronate transport in via proton symport M3 Glucuronide, no gene assigned.
- proton [extracellular space] + M2 Glucuronide [extracellular space] → proton [cytosol] + M2 Glucuronide [cytosol]. Glucuronate transport in via proton symport M2 Glucuronide, no gene assigned.
- proton [extracellular space] + M1 Glucuronide [extracellular space] → proton [cytosol] + M1 Glucuronide [cytosol]. Glucuronate transport in via proton symport M1 Glucuronide, no gene assigned.
- proton [extracellular space] + glucuronide-thiomethyl-acetaminophen conjugate [extracellular space] → proton [cytosol] + glucuronide-thiomethyl-acetaminophen conjugate [cytosol]. Glucuronate transport in via proton symport glucuronide-thiomethyl-acetaminophen conjugate, no gene assigned.
- proton [extracellular space] + Hesperetin 3,7-Diglucuronide [extracellular space] → proton [cytosol] + Hesperetin 3,7-Diglucuronide [cytosol]. Glucuronate transport in via proton symport Hesperetin 3 7-Diglucuronide, no gene assigned.
- proton [extracellular space] + Hesperetin 3-O-Glucuronide 7-Sulfate [extracellular space] → proton [cytosol] + Hesperetin 3-O-Glucuronide 7-Sulfate [cytosol]. Glucuronate transport in via proton symport Hesperetin 3-O-Glucuronide 7-Sulfate, no gene assigned.
- proton [extracellular space] + Hesperetin 7-O-Glucuronide 3-Sulfate [extracellular space] → proton [cytosol] + Hesperetin 7-O-Glucuronide 3-Sulfate [cytosol]. Glucuronate transport in via proton symport Hesperetin 7-O-Glucuronide 3-Sulfate, no gene assigned.
- proton [extracellular space] + ibuprofen acyl glucuronide [extracellular space] → proton [cytosol] + ibuprofen acyl glucuronide [cytosol]. Glucuronate transport in via proton symport ibuprofen acyl glucuronide, no gene assigned.
- proton [extracellular space] + Indomethacin Glucuronide [extracellular space] → proton [cytosol] + Indomethacin Glucuronide [cytosol]. Glucuronate transport in via proton symport Indomethacin Glucuronide, no gene assigned.
- proton [extracellular space] + Indanyl Glucuronide M1 [extracellular space] → proton [cytosol] + Indanyl Glucuronide M1 [cytosol]. Glucuronate transport in via proton symport Indanyl Glucuronide M1, no gene assigned.
- proton [extracellular space] + Isosorbide 5-Mononitrate 2-Beta-D-Glucuronide [extracellular space] → proton [cytosol] + Isosorbide 5-Mononitrate 2-Beta-D-Glucuronide [cytosol]. Glucuronate transport in via proton symport Isosorbide 5-Mononitrate 2-Beta-D-Glucuronide, no gene assigned.
- proton [extracellular space] + Ketoprofen Glucuronide [extracellular space] → proton [cytosol] + Ketoprofen Glucuronide [cytosol]. Glucuronate transport in via proton symport Ketoprofen Glucuronide, no gene assigned.
- proton [extracellular space] + Losartan-N1-glucuronide [extracellular space] → proton [cytosol] + Losartan-N1-glucuronide [cytosol]. Glucuronate transport in via proton symport Losartan-N1-glucuronide, no gene assigned.
- proton [extracellular space] + Losartan-M4 (glucuronide derivative) [extracellular space] → proton [cytosol] + Losartan-M4 (glucuronide derivative) [cytosol]. Glucuronate transport in via proton symport Losartan-M4 (glucuronide derivative), no gene assigned.
- proton [extracellular space] + Losartan-N2-glucuronide / Losartan-M7 [extracellular space] → proton [cytosol] + Losartan-N2-glucuronide / Losartan-M7 [cytosol]. Glucuronate transport in via proton symport Losartan-N2-glucuronide / Losartan-M7, no gene assigned.
- proton [extracellular space] + Midazolam-Glucuronide [extracellular space] → proton [cytosol] + Midazolam-Glucuronide [cytosol]. Glucuronate transport in via proton symport Midazolam-glucuronide, no gene assigned.
- proton [extracellular space] + Midazolam Glucuronide [extracellular space] → proton [cytosol] + Midazolam Glucuronide [cytosol]. Glucuronate transport in via proton symport Midazolam Glucuronide, no gene assigned.
- proton [extracellular space] + Misonidazole Glucuronide [extracellular space] → proton [cytosol] + Misonidazole Glucuronide [cytosol]. Glucuronate transport in via proton symport Misonidazole Glucuronide, no gene assigned.
- proton [extracellular space] + Morphine 3-Glucuronide [extracellular space] → proton [cytosol] + Morphine 3-Glucuronide [cytosol]. Glucuronate transport in via proton symport Morphine 3-Glucuronide, no gene assigned.
- proton [extracellular space] + Morphine 6-Glucuronide [extracellular space] → proton [cytosol] + Morphine 6-Glucuronide [cytosol]. Glucuronate transport in via proton symport Morphine 6-Glucuronide, no gene assigned.
- proton [extracellular space] + Metronidazole Beta-D-Glucuronide [extracellular space] → proton [cytosol] + Metronidazole Beta-D-Glucuronide [cytosol]. Glucuronate transport in via proton symport Metronidazole Beta-D-Glucuronide, no gene assigned.
- proton [extracellular space] + Nisoldipine (M5) Glucuronide [extracellular space] → proton [cytosol] + Nisoldipine (M5) Glucuronide [cytosol]. Glucuronate transport in via proton symport Nisoldipine (M5) Glucuronide, no gene assigned.
- proton [extracellular space] + Norverapamil Glucuronide [extracellular space] → proton [cytosol] + Norverapamil Glucuronide [cytosol]. Glucuronate transport in via proton symport Norverapamil Glucuronide, no gene assigned.
- proton [extracellular space] + N-Hydroxylated Phenacetin Glucuronide [extracellular space] → proton [cytosol] + N-Hydroxylated Phenacetin Glucuronide [cytosol]. Glucuronate transport in via proton symport N-Hydroxylated Phenacetin Glucuronide, no gene assigned.
- proton [extracellular space] + O-Desmethylepigalantamine Glucuronide [extracellular space] → proton [cytosol] + O-Desmethylepigalantamine Glucuronide [cytosol]. Glucuronate transport in via proton symport O-Desmethylepigalantamine Glucuronide, no gene assigned.
- proton [extracellular space] + O-Desmethylgalantamine Glucuronide [extracellular space] → proton [cytosol] + O-Desmethylgalantamine Glucuronide [cytosol]. Glucuronate transport in via proton symport O-Desmethylgalantamine Glucuronide, no gene assigned.
- proton [extracellular space] + Etravarine Monohydroxylated Glucuronide (M7) [extracellular space] → proton [cytosol] + Etravarine Monohydroxylated Glucuronide (M7) [cytosol]. Glucuronate transport in via proton symport Etravarine Monohydroxylated Glucuronide (M7), no gene assigned.
- proton [extracellular space] + Phenobarbital O-Glucuronide [extracellular space] → proton [cytosol] + Phenobarbital O-Glucuronide [cytosol]. Glucuronate transport in via proton symport Phenobarbital O-Glucuronide, no gene assigned.
- proton [extracellular space] + 3-(3-Hydroxyphenyl)Propionate Glucuronide [extracellular space] → proton [cytosol] + 3-(3-Hydroxyphenyl)Propionate Glucuronide [cytosol]. Glucuronate transport in via proton symport 3-(3-Hydroxyphenyl)Propionate Glucuronide, no gene assigned.
- proton [extracellular space] + Phenacetin Glucuronide [extracellular space] → proton [cytosol] + Phenacetin Glucuronide [cytosol]. Glucuronate transport in via proton symport Phenacetin Glucuronide, no gene assigned.